Folate Metabolism in an organism or community that the file does not name
Subsystem of SRR9220528.asm1 (Gibbons-Lab/2021_microbiome_course_data), a genome-scale metabolic model of an organism or community that the file does not name. It holds 11 reactions and 10 genes.
The model file names no subsystems; reactions are grouped by the subsystem or pathway that their identifiers have in BiGG, VMH, KEGG or MetaCyc, so a group may be only a fragment of its pathway.

1. Alkaline phosphatase  Dihydroneopterin, EC 3.1.3.1
   2-Amino-4-hydroxy-6-(erythro-1,2,3-trihydroxypropyl)dihydropteridine triphosphate + 3 H2O => Dihydroneopterin + 2 H+ + 3 Phosphate  (cytosol)
   Genes: k141_54_64
   KEGG R04620; MetaNetX MNXR139295

2. Folate reductase, EC 1.5.1.3
   Folate + NADPH + H+ => 7,8-Dihydrofolate + NADP+  (cytosol)
   Genes: k141_0_92 or k141_43_106
   Rhea 31103, 31104; KEGG R02236; MetaNetX MNXR97400

3. Formate-tetrahydrofolate ligase, EC 6.3.4.3
   ATP + Formate + 5,6,7,8-Tetrahydrofolate => 10-Formyltetrahydrofolate + ADP + Phosphate  (cytosol)
   Genes: k141_16_37 or k141_61_99
   Rhea 20221, 20222; KEGG R00943; MetaNetX MNXR99672

4. Methenyltetrahydrofolate cyclohydrolase, EC 1.5.1.15, 3.5.4.9
   H2O + 5,10-Methenyltetrahydrofolate <=> 10-Formyltetrahydrofolate + H+  (cytosol)
   Genes: k141_16_37 or k141_61_99
   Rhea 23700, 23701; KEGG R01655; MetaNetX MNXR101748

5. Glycolaldehyde dehydrogenase, EC 1.2.1.21
   Glycolaldehyde + H2O + NAD+ => Glycolate + 2 H+ + NADH  (cytosol)
   Genes: k141_17_96
   Rhea 20001, 20002; KEGG R01333; MetaNetX MNXR100060

6. Glycine Cleavage System, EC 1.4.4.2, 1.8.1.4, 2.1.2.10
   Glycine + NAD+ + 5,6,7,8-Tetrahydrofolate => CO2 + 5,10-Methylenetetrahydrofolate + NADH + Ammonium  (cytosol)
   Genes: k141_57_50
   Rhea 27758, 27759; KEGG R01221; MetaNetX MNXR100330

7. Methylenetetrahydrofolate dehydrogenase (NADP), EC 1.5.1.5
   5,10-Methylenetetrahydrofolate + NADP+ <=> 5,10-Methenyltetrahydrofolate + NADPH  (cytosol)
   Genes: k141_16_37 or k141_61_99
   Rhea 22812, 22813; KEGG R01220; MetaNetX MNXR101749

8. Methenyltetrahydrofolate cyclohydrolase, EC 1.5.1.15, 3.5.4.9
   H2O + 5,10-Methenyltetrahydrofolate => 10-Formyltetrahydrofolate + H+  (cytosol)
   Genes: k141_16_37
   Rhea 23700, 23701; KEGG R01655; MetaNetX MNXR101748

9. Tetrahydrofolate aminomethyltransferase, EC 2.1.2.10
   H2O + 5,10-Methenyltetrahydrofolate => 5-Formyltetrahydrofolate + H+  (cytosol)
   Genes: k141_11_189
   Rhea 34767, 34768; KEGG R02300; MetaNetX MNXR99614

10. 5 formethyltetrahydrofolate cyclo ligase, EC 6.3.3.2
   5-Formyltetrahydrofolate + ATP => ADP + 5,10-Methenyltetrahydrofolate + Phosphate  (cytosol)
   Genes: k141_0_87
   Rhea 10488, 10489; KEGG R02301; MetaNetX MNXR99668

11. Methylenetetrahydrofolate dehydrogenase  NAD, EC 1.5.1.15
   5,10-Methylenetetrahydrofolate + NAD+ => 5,10-Methenyltetrahydrofolate + NADH  (cytosol)
   Genes: k141_16_37 or k141_61_137
   Rhea 22892, 22893; KEGG R01218; MetaNetX MNXR101750

Genes: k141_54_64, k141_0_92, k141_43_106, k141_0_87, k141_16_37, k141_61_99, k141_17_96, k141_57_50, k141_61_137, k141_11_189